AGORA 1.03 Brevibacillus agri BAB-2500, a genome-scale metabolic model of Brevibacillus agri BAB-2500: subsystems with one or two reactions

1. 3-oxoadipyl-CoA thiolase, EC 2.3.1.16, 2.3.1.174
   Coenzyme A + 3-Oxoadipyl-CoA → Acetyl-CoA + Succinyl-CoA  (cytosol)
Subsystem: Benzoate degradation

1. 4 hydroxybenzoate carboxy lyase phenol forming
   4-hydroxybenzoate + proton ⇌ carbon dioxide + Phenol  (cytosol)
   Genes: g.25856.CDS.5525
2. 4-Nitrophenyl phosphate phosphohydrolase
   4-nitrophenyl phosphate(2-) + Water → proton + hydrogenphosphate + 4-Hydroxynitrobenzene, p-Nitrophenol  (cytosol)
   Genes: g.25856.CDS.1074 or g.25856.CDS.1632
Subsystem: Aminobenzoate degradation

1. NG,NG-Dimethyl-L-arginine dimethylamidohydrolase
   NG,NG-Dimethyl-L-arginine + Water ⇌ L-citrulline + Dimethylamine  (cytosol)
   Genes: g.25856.CDS.4349 or g.25856.CDS.161
Subsystem: Others

1. Ferredoxin--nitrite reductase (EC 1.7.7.1)
   6 Oxidized ferredoxin + 4 Water + 2 Ammonium ⇌ 6 Reduced ferredoxin + 4 proton + 2 Nitrite  (cytosol)
   Genes: g.25856.CDS.1753
2. Nitric oxide reductase (Menaquinol)
   2 Nitric oxide [extracellular space] + Ubiquinol-8 [cytosol] → Water [extracellular space] + Nitrous oxide [extracellular space] + Ubiquinone-8 [cytosol]
   Genes: 1246477.3.peg.4855 and 1246477.3.peg.4856 and 1246477.3.peg.4857
Subsystem: Nitrogen metabolism

1. Glucose-1-Phosphate Thymidylyltransferase, EC 2.7.7.24
   dTTP + D-Glucose 1-phosphate + proton → dTDP-glucose(2-) + Diphosphate  (cytosol)
   Genes: g.25856.CDS.4861
2. DTDPglucose 4, 6-Dehydratase, EC 4.2.1.46
   dTDP-glucose(2-) → dTDP-4-dehydro-6-deoxy-alpha-D-glucose(2-) + Water  (cytosol)
   Genes: g.25856.CDS.1741
Subsystem: Nucleotide sugar metabolism

1. glutamyl-tRNA reductase, EC 1.2.1.70
   L-Glutamyl-tRNA(Glu) + proton + Nicotinamide adenine dinucleotide phosphate - reduced → L-Glutamate 1-semialdehyde + Nicotinamide adenine dinucleotide phosphate + tRNA (Glu)  (cytosol)
   Genes: g.25856.CDS.806
2. Glutamyl-tRNA synthetase, EC 6.1.1, 6.1.1.17, 6.1.1.24
   ATP + L-glutamate(1-) + tRNA (Glu) → AMP + L-Glutamyl-tRNA(Glu) + Diphosphate  (cytosol)
   Genes: g.25856.CDS.1049
Subsystem: tRNA Charging

1. isochorismatase, EC 3.3.2.1
   Water + Isochorismate → 2,3-Dihydro-2,3-dihydroxybenzoate + pyruvate  (cytosol)
   Genes: g.25856.CDS.2956 or g.25856.CDS.3165
2. Isochorismate pyruvate-lyase (salicylate-forming)
   Isochorismate → pyruvate + Salicylic acid, o-Hydroxybenzoic acid  (cytosol)
   Genes: g.25856.CDS.482
Subsystem: Biosynthesis of siderophore group nonribosomal peptides

1. Isopentenyl-Diphosphate D-Isomerase, EC 5.3.3.2
   Isopentenyl diphosphate ⇌ Dimethylallyl diphosphate  (cytosol)
   Genes: g.25856.CDS.2685
2. Mevalonate Kinase (ATP) Cytosol
   ATP + (R)-mevalonate → (R)-5-phosphonatomevalonate(3-) + ADP + proton  (cytosol)
   Genes: g.25856.CDS.3640
Subsystem: Squalene and cholesterol synthesis

1. 3-Sulfoalanine Carboxy-Lyase, EC 4.1.1.15, 4.1.1.29
   L-cysteate(1-) + proton → carbon dioxide + Taurine  (cytosol)
   Genes: g.25856.CDS.3541 or g.25856.CDS.2038
Subsystem: Taurine and hypotaurine metabolism

1. Spore photoproduct lyase (EC 4.1.99.-)
   2-Methylnaphthalene + Fumarate → Naphthyl-2-methyl-succinic acid  (cytosol)
   Genes: g.25856.CDS.482
2. Acetyl-CoA:acetoacetyl-CoA transferase, alpha subunit (EC 2.8.3.8)
   Naphthyl-2-methyl-succinic acid + Succinyl-CoA ⇌ Naphthyl-2-methyl-succinyl-CoA + Succinate  (cytosol)
   Genes: (g.25856.CDS.739 or g.25856.CDS.3783) and (g.25856.CDS.135)
Subsystem: Naphthalene degradation

1. (2R)-O-phospho-3-sulfolactate sulfo-lyase
   (2R)-O-phospho-3-sulfolactic acid ⇌ proton + Phosphoenolpyruvate + Sulfite  (cytosol)
   Genes: g.25856.CDS.777
Subsystem: Methane metabolism

1. Retinol Dehydrogenase (All-Trans), EC 1.1.1.1, 1.1.1.105
   Nicotinamide adenine dinucleotide + All-trans-Retinol ⇌ proton + Nicotinamide adenine dinucleotide - reduced + All-trans-Retinal  (cytosol)
   Genes: g.25856.CDS.1876 or g.25856.CDS.3205 or g.25856.CDS.1828 or g.25856.CDS.1414 or g.25856.CDS.252 or g.25856.CDS.1120 or g.25856.CDS.681 or g.25856.CDS.2869 or g.25856.CDS.226
Subsystem: Vitamin A metabolism

1. Palmitoyl Coenzyme A Hydrolase
   choloyl-CoA(4-) + Water → Cholate + Coenzyme A + proton  (cytosol)
   Genes: g.25856.CDS.104
2. Alcohol Dehydrogenase Bile Acid Biosynthesis
   Nicotinamide adenine dinucleotide + 5beta-cholestane-3alpha,7alpha,26-triol ⇌ proton + Nicotinamide adenine dinucleotide - reduced + 3alpha,7alpha-dihydroxy-5beta-cholestan-26-al  (cytosol)
   Genes: g.25856.CDS.1876 or g.25856.CDS.3205 or g.25856.CDS.681 or g.25856.CDS.252 or g.25856.CDS.1120 or g.25856.CDS.1414 or g.25856.CDS.1828 or g.25856.CDS.226 or g.25856.CDS.2869
Subsystem: Bile acid synthesis

1. RE1944, EC 2.7.7.63, 6.3.1.20
   ATP + Lipoate ⇌ lipoyl-AMP(1-) + Diphosphate  (cytosol)
   Genes: g.25856.CDS.449 or g.25856.CDS.4546 or g.25856.CDS.4519
Subsystem: Lipoate metabolism

1. Sedoheptulose 1,7-bisphosphate 1-phosphohydrolase
   Water + Sedoheptulose 1,7-bisphosphate → hydrogenphosphate + Sedoheptulose 7-phosphate  (cytosol)
   Genes: g.25856.CDS.2042 or g.25856.CDS.3969
Subsystem: Carbon fixation in photosynthetic organisms

1. Se-Adenosylselenohomocysteine Hydrolase, EC 3.3.1.1
   Water + Se-Adenosylselenohomocysteine → Adenosine + Selenohomocysteine  (cytosol)
   Genes: g.25856.CDS.2956 or g.25856.CDS.3165
2. Selanocystathionine Beta-Synthase, EC 4.2.1.22
   Selenohomocysteine + L-serine → Water + Selenocystathionine  (cytosol)
   Genes: g.25856.CDS.5198
Subsystem: Selenoamino acid metabolism

1. Steryl-Sulfatase, EC 3.1.6.2
   3beta-hydroxyandrost-5-en-17-one 3-sulfate(1-) + Water → 3beta-hydroxyandrost-5-en-17-one + proton + sulfate  (cytosol)
   Genes: g.25856.CDS.315
Subsystem: Steroid metabolism

1. ATP:Pantothenate 4-Phosphotransferase, EC 2.7.1.33
   N-[(R)-pantothenoyl]-L-cysteinate + ATP ⇌ N-((R)-4-Phosphopantothenoyl)-L-cysteine + ADP + proton  (cytosol)
   Genes: g.25856.CDS.3678
Subsystem: CoA catabolism